KBase model GCF_000021565.1: Terpenoid backbone biosynthesis
Organism: Persephonella marina EX-H1
12 reactions and 7 genes.
The model file names no subsystems; reactions are grouped by the subsystem or pathway that their identifiers have in BiGG, VMH, KEGG or MetaCyc, so a group may be only a fragment of its pathway.

- NADPH + H+ + 1-Hydroxy-2-methyl-2-butenyl 4-diphosphate => H2O + NADP + DMAPP in the cytosol. dimethyallyl diphosphate:NADP+ oxidoreductase (EC 1.17.1.2), encoded by PERMA_RS00405.
- Isopentenyldiphosphate + DMAPP => PPi + H+ + Geranyldiphosphate in the cytosol. Dimethylallyl-diphosphate:isopentenyl-diphosphate (EC 2.5.1.1), encoded by PERMA_RS01795.
- Isopentenyldiphosphate + Geranyldiphosphate => PPi + H+ + Farnesyldiphosphate in the cytosol. Geranyl-diphosphate:isopentenyl-diphosphate geranyltrans-transferase (EC 2.5.1.10), encoded by PERMA_RS01795.
- 8 Isopentenyldiphosphate + Farnesyldiphosphate <=> 8 PPi + 8 H+ + Bactoprenyl diphosphate in the cytosol. Undecaprenyl diphosphate synthase (EC 2.5.1.31), encoded by PERMA_RS01870.
- 3 Isopentenyldiphosphate + Farnesyldiphosphate => 3 PPi + 3 H+ + all-trans-Hexaprenyl diphosphate in the cytosol. (2E,6E)-farnesyl-diphosphate:isopentenyl-diphosphate farnesyltranstransferase (adding 3 isopentenyl units) (EC 2.5.1.83), no gene assigned.
- NADP + 2-C-methyl-D-erythritol4-phosphate <=> NADPH + H+ + 1-deoxy-D-xylulose5-phosphate in the cytosol. 1-Deoxy-D-xylulose-5-phosphate isomeroreductase (EC 1.1.1.267), encoded by PERMA_RS00700.
- NADH + H+ + 1-Hydroxy-2-methyl-2-butenyl 4-diphosphate => H2O + NAD + DMAPP in the cytosol. 1-hydroxy-2-methyl-2-(E)-butenyl 4-diphosphate reductase (dmpp) (EC 1.17.1.2), encoded by PERMA_RS00405.
- NADH + H+ + 1-Hydroxy-2-methyl-2-butenyl 4-diphosphate => H2O + NAD + Isopentenyldiphosphate in the cytosol. isopentenyl-diphosphate:NAD+ oxidoreductase (EC 1.17.1.2), encoded by PERMA_RS00405.
- CTP + 2-C-methyl-D-erythritol4-phosphate <=> PPi + 4--cytidine5-diphospho-2-C-methyl-D-erythritol in the cytosol. CTP: 2-C-Methyl-D-erythritol 4-phosphate cytidylyltransferase (EC 2.7.7.60), encoded by PERMA_RS05750.
- ATP + 4--cytidine5-diphospho-2-C-methyl-D-erythritol <=> ADP + H+ + 2-phospho-4--cytidine5-diphospho-2-C-methyl-D-erythritol in the cytosol. ATP:4-(Cytidine 5'-diphospho)-2-C-methyl-D-erythritol 2-phosphotransferase (EC 2.7.1.148), encoded by PERMA_RS06380.
- 2-phospho-4--cytidine5-diphospho-2-C-methyl-D-erythritol <=> CMP + 2-C-methyl-D-erythritol2-4-cyclodiphosphate in the cytosol. 2-Phospho-4-(cytidine 5'-diphospho)-2-C-methyl-D-erythritol CMP-lyase (cyclizing) (EC 4.6.1.12), encoded by PERMA_RS05500.
- NADPH + H+ + 1-Hydroxy-2-methyl-2-butenyl 4-diphosphate => H2O + NADP + Isopentenyldiphosphate in the cytosol. isopentenyl-diphosphate:NAD(P)+ oxidoreductase (EC 1.17.1.2), encoded by PERMA_RS00405.

Genes: PERMA_RS00405, PERMA_RS00700, PERMA_RS05500, PERMA_RS06380, PERMA_RS05750, PERMA_RS01795, PERMA_RS01870